HMR2 (ImNotaGit/MTA): Tyrosine metabolism
Organism: Homo sapiens
28 reactions and 31 genes.

1. HMR_4681, EC 4.1.1.28
   phenylalanine -> CO2 + phenethylamine  (cytosol)
   Genes: DDC

2. HMR_4682, EC 1.4.3.4, 1.4.3.21
   H2O + O2 + phenethylamine -> H2O2 + NH3 + phenylacetaldehyde  (cytosol)
   Genes: AOC1 or MAOB or AOC3 or AOC2 or MAOA

3. HMR_4683, EC 1.2.1.5, 1.2.1.39
   H2O + NAD+ + phenylacetaldehyde -> H+ + NADH + phenylacetate  (cytosol)
   Genes: ALDH3B1 or ALDH3A1 or ALDH3B2 or ALDH1A3

4. HMR_4686, EC 1.2.1.5
   H+ + NADPH + phenylacetate <-> H2O + NADP+ + phenylacetaldehyde  (cytosol)
   Genes: ALDH3B1 or ALDH3A1 or ALDH3B2 or ALDH1A3

5. HMR 4702, EC 4.1.1.-
   homogentisate + NADPH + O2 -> CO2 + gentisate aldehyde + H+ + H2O + NADP+  (cytosol)

6. HMR_4703, EC 1.2.1.29
   gentisate aldehyde + H2O + NAD+ -> 2,5-dihydroxybenzoate + H+ + NADH  (cytosol)
   Genes: AOX1

7. HMR_4704, EC 1.2.3.1
   gentisate aldehyde + H2O + O2 -> 2,5-dihydroxybenzoate + H2O2  (cytosol)
   Genes: AOX1

8. HMR_7689, EC 2.8.2.1
   dopamine + PAPS -> dopamine-3-O-sulfate + PAP  (cytosol)
   Genes: SULT1A1 or SULT1A2 or SULT1A4 or SULT1A3 or LOC101060714

9. HMR_7701, EC 1.11.1.-, 1.6.3.1
   H+ + NADPH + O2 -> H2O2 + NADP+  (cytosol)
   Genes: DUOX1 or DUOX2

10. HMR_8094
   noradrenaline + PAPS -> norepinephrine sulfate + PAP  (cytosol)
   Genes: SLX1A-SULT1A3

11. HMR_8529, EC 1.4.3.6, 1.4.3.21, 1.4.3.22
   H2O + methylamine + O2 -> formaldehyde + H2O2 + NH3  (cytosol)
   Genes: AOC1 or AOC3 or AOC2

12. HMR_3935, EC 4.4.1.22
   formaldehyde + GSH <-> hydroxymethylglutathione  (cytosol)
   Genes: HMGCL

13. HMR_8530, EC 1.1.1.1
   formaldehyde + GSH + NAD+ <-> formylglutathione + H+ + NADH  (cytosol)
   Genes: ADHFE1 or ADH6 or ADH1A or ADH7 or ADH1B or ADH5 or ADH4 or ADH1C

14. HMR_8533, EC 1.14.18.1
   2 2-carboxy-2,3-dihydro-5,6-dihydroxyindole + O2 -> 2 H2O + 2 L-dopachrome  (cytosol)
   Genes: TYR

15. HMR_9733
   L-dopachrome -> CO2 + 5,6-dihydroxyindole  (cytosol)

16. HMR_9734, EC 1.14.18.1
   O2 + 2 5,6-dihydroxyindole -> 2 H2O + 2 indole-5,6-quinone  (cytosol)
   Genes: TYR

17. HMR_8540
   5,6-dihydroxyindole-2-carboxylate + O2 + indole-5,6-quinone -> H2O + eumelanin  (cytosol)

18. HMR_8534, EC 2.8.2.1
   PAPS + triiodothyronine -> 3,5,3-triiodothyronine-4-sulfate + PAP  (cytosol)
   Genes: SULT1A1 or SULT1A2 or SULT1A4 or SULT1A3 or LOC101060714

19. HMR_8535, EC 2.8.2.1
   PAPS + tyramine -> PAP + tyramine-O-sulfate  (cytosol)
   Genes: SULT1A1 or SULT1A2 or SULT1A4 or SULT1A3 or LOC101060714

20. HMR_8537, EC 1.14.16.2
   O2 + tetrahydrobiopterin + tyrosine -> 4alpha-hydroxytetrahydrobiopterin + L-dopa  (cytosol)
   Genes: TH

21. HMR_8542, EC 1.14.18.1
   2 L-dopa + O2 -> 2 H2O + 2 L-dopaquinone  (cytosol)
   Genes: TYR

22. HMR_8541, EC 1.14.18.1
   O2 + 2 tyrosine -> 2 L-dopa  (cytosol)
   Genes: TYR

23. HMR_8630, EC 1.14.18.1
   2 4-coumarate + O2 -> 2 caffeate  (cytosol)
   Genes: TYR

24. HMR_4685, EC 1.2.1.5, 1.2.1.39
   H2O + NAD+ + phenylacetaldehyde -> H+ + NADH + phenylacetate  (mitochondria)
   Genes: ALDH3B1 or ALDH3A1 or ALDH3B2 or ALDH1A3

25. HMR_4687, EC 1.2.1.5
   H+ + NADPH + phenylacetate <-> H2O + NADP+ + phenylacetaldehyde  (mitochondria)
   Genes: ALDH3B1 or ALDH3A1 or ALDH3B2 or ALDH1A3

26. HMR_6988, EC 1.11.1.8
   2 H+ + H2O2 + 2 iodide -> 2 H2O + iodine  (cytosol)
   Genes: TPO

27. HMR_8543, EC 1.11.1.8
   3-iodo-L-tyrosine + iodine -> 3,5-diiodo-L-tyrosine + H+ + iodide  (cytosol)
   Genes: TPO

28. HMR_8544, EC 1.11.1.8
   iodine + tyrosine -> 3-iodo-L-tyrosine + H+ + iodide  (cytosol)
   Genes: TPO